ecModel_batch (SysBioChalmers/EnzymeConstrained_humanModels): Fatty acid biosynthesis
Organism: Homo sapiens
128 reactions and 36 genes.

reaction | equation | compartment | EC | gene rule | PMID
(arm) | H2O + palmitoyl-CoA → pmet_HMR_0709 | peroxisome | - | ACOT7 or ACOT2 or PPT1 or BAAT or ENSG00000168452 or ACOT4 or ACOT1 or ACOT6 or ENSG00000206256 or ENSG00000206329 or PPT2 or ENSG00000227600 or ENSG00000228116 or ENSG00000231618 or ENSG00000236649 or ENSG00000239974 or ENSG00000240389 or ENSG00000240592 or EGFL8 or ENSG00000242038 or ENSG00000243897 or ENSG00000244444 or ENSG00000276559 | -
(No1) | pmet_HMR_0709 [peroxisome] + 0.0075075 prot_O00154 [extracellular] → CoA [peroxisome] + H+ [peroxisome] + palmitate [peroxisome] | several | - | ACOT7 | -
(No2) | 0.0075075 prot_P49753 [extracellular] + pmet_HMR_0709 [peroxisome] → CoA [peroxisome] + H+ [peroxisome] + palmitate [peroxisome] | several | - | ACOT2 | -
(No3) | pmet_HMR_0709 [peroxisome] + 2.442e-05 prot_P50897 [extracellular] → CoA [peroxisome] + H+ [peroxisome] + palmitate [peroxisome] | several | - | PPT1 | -
(No4) | pmet_HMR_0709 [peroxisome] + 0.0075075 prot_Q14032 [extracellular] → CoA [peroxisome] + H+ [peroxisome] + palmitate [peroxisome] | several | - | BAAT | -
(No5) | pmet_HMR_0709 [peroxisome] + 1.6734e-05 prot_Q9UMR5 [extracellular] → CoA [peroxisome] + H+ [peroxisome] + palmitate [peroxisome] | several | - | ENSG00000168452 | -
(No6) | 0.0075075 prot_Q8N9L9 [extracellular] + pmet_HMR_0709 [peroxisome] → CoA [peroxisome] + H+ [peroxisome] + palmitate [peroxisome] | several | - | ACOT4 | -
(No7) | pmet_HMR_0709 [peroxisome] + 0.0075075 prot_Q86TX2 [extracellular] → CoA [peroxisome] + H+ [peroxisome] + palmitate [peroxisome] | several | - | ACOT1 | -
(No8) | pmet_HMR_0709 [peroxisome] + 1.6734e-05 prot_Q3I5F7 [extracellular] → CoA [peroxisome] + H+ [peroxisome] + palmitate [peroxisome] | several | - | ACOT6 | -
(arm) | dodecanoyl-[ACP] + H2O → pmet_HMR_2172 | cytosol | - | OLAH or FASN | -
(No1) | pmet_HMR_2172 [cytosol] + 7.8027e-06 prot_Q9NV23 [extracellular] → [ACP] [cytosol] + H+ [cytosol] + lauric acid [cytosol] | several | - | OLAH | -
(No1) | [ACP] [cytosol] + acetyl-CoA [cytosol] + 0.00010288 prot_P49327 [extracellular] → acetyl-[ACP] [cytosol] + CoA [cytosol] | several | - | FASN | -
Acyl-[Acyl-Carrier-Protein]:Malonyl-[Acyl-Carrier-Protein] C-Acyltransferase (Decarboxylating) Fatty Acid Biosynthesis (No1) | acetyl-[ACP] [cytosol] + H+ [cytosol] + malonyl-[ACP] [cytosol] + 6.6138e-11 prot_P49327 [extracellular] → [ACP] [cytosol] + acetoacetyl-[ACP] [cytosol] + CO2 [cytosol] | several | - | FASN | -
(arm) | [ACP] + malonyl-CoA → pmet_HMR_2151 | cytosol | - | MCAT or FASN | -
(No1) | pmet_HMR_2151 [cytosol] + 2.7778e-06 prot_Q8IVS2 [extracellular] → CoA [cytosol] + malonyl-[ACP] [cytosol] | several | - | MCAT | -
Dodecanoyl-[Acyl-Carrier-Protein]:Malonyl-[Acyl-Carrier-Protein] C-Acyltransferase (Decarboxylating) Fatty Acid Biosynthesis (No1) | dodecanoyl-[ACP] [cytosol] + H+ [cytosol] + malonyl-[ACP] [cytosol] + 6.6138e-11 prot_P49327 [extracellular] → [ACP] [cytosol] + 3-oxotetradecanoyl-[ACP] [cytosol] + CO2 [cytosol] | several | - | FASN | -
Butyryl-[Acyl-Carrier Protein]:Malonyl-[Acyl-Carrier-Protein] C-Acyltransferase (Decarboxylating) Fatty Acid Biosynthesis (No1) | butyryl-[ACP] [cytosol] + H+ [cytosol] + malonyl-[ACP] [cytosol] + 6.6138e-11 prot_P49327 [extracellular] → [ACP] [cytosol] + 3-oxohexanoyl-[ACP] [cytosol] + CO2 [cytosol] | several | - | FASN | -
Hexanoyl-[Acyl-Carrier Protein]:Malonyl-[Acyl-Carrier-Protein] C-Acyltransferase (Decarboxylating) Fatty Acid Biosynthesis (No1) | H+ [cytosol] + hexanoyl-[ACP] [cytosol] + malonyl-[ACP] [cytosol] + 6.6138e-11 prot_P49327 [extracellular] → [ACP] [cytosol] + 3-oxooctanoyl-[ACP] [cytosol] + CO2 [cytosol] | several | - | FASN | -
Octanoyl-[Acyl-Carrier Protein]:Malonyl-[Acyl-Carrier-Protein] C-Acyltransferase (Decarboxylating) Fatty Acid Biosynthesis (No1) | H+ [cytosol] + malonyl-[ACP] [cytosol] + octanoyl-[ACP] [cytosol] + 6.6138e-11 prot_P49327 [extracellular] → [ACP] [cytosol] + 3-oxodecanoyl-[ACP] [cytosol] + CO2 [cytosol] | several | - | FASN | -
Decanoyl-[Acyl-Carrier Protein]:Malonyl-[Acyl-Carrier-Protein] C-Acyltransferase (Decarboxylating) Fatty Acid Biosynthesis (No1) | decanoyl-[ACP] [cytosol] + H+ [cytosol] + malonyl-[ACP] [cytosol] + 6.6138e-11 prot_P49327 [extracellular] → [ACP] [cytosol] + 3-oxododecanoyl-[ACP] [cytosol] + CO2 [cytosol] | several | - | FASN | -
Tetradecanoyl-[Acyl-Carrier Protein]:Malonyl-[Acyl-Carrier-Protein] C-Acyltransferase (Decarboxylating) Fatty Acid Biosynthesis (No1) | H+ [cytosol] + malonyl-[ACP] [cytosol] + tetradecanoyl-[ACP] [cytosol] + 6.6138e-11 prot_P49327 [extracellular] → [ACP] [cytosol] + 3-oxohexadecanoyl-[ACP] [cytosol] + CO2 [cytosol] | several | - | FASN | -
3-Oxoacyl-Acp Synthase, Mitochondrial Polyunsaturated Fatty Acid Biosynthesis (No1) | H+ [cytosol] + hexadecanoyl-[ACP] [cytosol] + malonyl-[ACP] [cytosol] + 5.0413e-07 prot_Q9NWU1 [extracellular] → [ACP] [cytosol] + CO2 [cytosol] + 3-Oxostearoyl-ACP [cytosol] | several | - | OXSM | -
Fatty Acid Synthase Polyunsaturated Fatty Acid Biosynthesis (No1) | H+ [cytosol] + NADPH [cytosol] + 3-Oxostearoyl-ACP [cytosol] + 8.0585e-07 prot_P49327 [extracellular] → NADP+ [cytosol] + 3-Hydroxystearoyl-ACP [cytosol] | several | - | FASN | -
Fatty Acid Synthase Polyunsaturated Fatty Acid Biosynthesis (No1) | 3-Hydroxystearoyl-ACP [cytosol] + 6.6138e-11 prot_P49327 [extracellular] → H2O [cytosol] + (2E)-Octadecenoyl-ACP [cytosol] | several | - | FASN | -
Fatty Acid Synthase Polyunsaturated Fatty Acid Biosynthesis (No1) | H+ [cytosol] + NADPH [cytosol] + (2E)-Octadecenoyl-ACP [cytosol] + 8.0585e-07 prot_P49327 [extracellular] → NADP+ [cytosol] + Stearoyl-ACP [cytosol] | several | - | FASN | -
(No2) | 0.00010288 prot_P49327 [extracellular] + pmet_HMR_2151 [cytosol] → CoA [cytosol] + malonyl-[ACP] [cytosol] | several | - | FASN | -
(No2) | 6.6138e-11 prot_P49327 [extracellular] + pmet_HMR_2172 [cytosol] → [ACP] [cytosol] + H+ [cytosol] + lauric acid [cytosol] | several | - | FASN | -
(arm) | H2O + tetradecanoyl-[ACP] → pmet_HMR_2177 | cytosol | - | OLAH or FASN | -
(No1) | 7.8027e-06 prot_Q9NV23 [extracellular] + pmet_HMR_2177 [cytosol] → [ACP] [cytosol] + H+ [cytosol] + myristic acid [cytosol] | several | - | OLAH | -
(No2) | 6.6138e-11 prot_P49327 [extracellular] + pmet_HMR_2177 [cytosol] → [ACP] [cytosol] + H+ [cytosol] + myristic acid [cytosol] | several | - | FASN | -
(arm) | H2O + hexadecanoyl-[ACP] → pmet_HMR_2182 | cytosol | - | OLAH or FASN | -
(No1) | 7.8027e-06 prot_Q9NV23 [extracellular] + pmet_HMR_2182 [cytosol] → [ACP] [cytosol] + H+ [cytosol] + palmitate [cytosol] | several | - | OLAH | -
(No2) | 6.6138e-11 prot_P49327 [extracellular] + pmet_HMR_2182 [cytosol] → [ACP] [cytosol] + H+ [cytosol] + palmitate [cytosol] | several | - | FASN | -
(arm) | H2O + tridecanoyl-[ACP] → pmet_HMR_2248 | cytosol | - | OLAH or FASN | -
(No1) | 7.8027e-06 prot_Q9NV23 [extracellular] + pmet_HMR_2248 [cytosol] → [ACP] [cytosol] + tridecylic acid [cytosol] | several | - | OLAH | -
(No2) | 6.6138e-11 prot_P49327 [extracellular] + pmet_HMR_2248 [cytosol] → [ACP] [cytosol] + tridecylic acid [cytosol] | several | - | FASN | -
(arm) | H2O + pentadecanoyl-[ACP] → pmet_HMR_2253 | cytosol | - | OLAH or FASN | -
(No1) | 7.8027e-06 prot_Q9NV23 [extracellular] + pmet_HMR_2253 [cytosol] → [ACP] [cytosol] + pentadecylic acid [cytosol] | several | - | OLAH | -
(No2) | 6.6138e-11 prot_P49327 [extracellular] + pmet_HMR_2253 [cytosol] → [ACP] [cytosol] + pentadecylic acid [cytosol] | several | - | FASN | -
(arm) | H2O + heptadecanoyl-[ACP] → pmet_HMR_2258 | cytosol | - | OLAH or FASN | -
(No1) | 7.8027e-06 prot_Q9NV23 [extracellular] + pmet_HMR_2258 [cytosol] → [ACP] [cytosol] + margaric acid [cytosol] | several | - | OLAH | -
(No2) | 6.6138e-11 prot_P49327 [extracellular] + pmet_HMR_2258 [cytosol] → [ACP] [cytosol] + margaric acid [cytosol] | several | - | FASN | -
Palmitoyl Coenzyme A Desaturase (N-C16:0CoA -> N-C16:1CoA) (No1) | H+ [cytosol] + NADH [cytosol] + O2 [cytosol] + palmitoyl-CoA [cytosol] + 0.00079365 prot_O00767 [extracellular] → 2 H2O [cytosol] + NAD+ [cytosol] + palmitoleoyl-CoA [cytosol] | several | - | SCD | -
RE3241C (arm) | H+ + malonyl-CoA + palmitoleoyl-CoA → pmet_RE3241C | cytosol | - | ELOVL5 or ELOVL4 or ELOVL6 or ELOVL2 | -
RE3241C (No1) | 0.00010288 prot_Q9NYP7 [extracellular] + pmet_RE3241C [cytosol] → CO2 [cytosol] + CoA [cytosol] + 3-Oxo-Cis-9-Octadecenoyl Coenzyme A [cytosol] | several | - | ELOVL5 | -
RE3241C (No2) | 0.00010288 prot_Q9GZR5 [extracellular] + pmet_RE3241C [cytosol] → CO2 [cytosol] + CoA [cytosol] + 3-Oxo-Cis-9-Octadecenoyl Coenzyme A [cytosol] | several | - | ELOVL4 | -
RE3241C (No3) | 0.00010288 prot_Q9H5J4 [extracellular] + pmet_RE3241C [cytosol] → CO2 [cytosol] + CoA [cytosol] + 3-Oxo-Cis-9-Octadecenoyl Coenzyme A [cytosol] | several | - | ELOVL6 | -
RE3241C (No4) | 0.00010288 prot_Q9NXB9 [extracellular] + pmet_RE3241C [cytosol] → CO2 [cytosol] + CoA [cytosol] + 3-Oxo-Cis-9-Octadecenoyl Coenzyme A [cytosol] | several | - | ELOVL2 | -
Fatty Acyl Coenzyme A Desaturase (N-C18:2CoA -> N-C18:3CoA) (No1) | H+ [cytosol] + linolenoyl-CoA [cytosol] + NADH [cytosol] + O2 [cytosol] + 0.0073409 prot_O95864 [extracellular] → (6Z,9Z,12Z,15Z)-octadecatetraenoyl-CoA [cytosol] + 2 H2O [cytosol] + NAD+ [cytosol] | several | - | FADS2 | -
Fatty-Acyl Coenzyme A Elongation (N-C20:4CoA) (arm) | (6Z,9Z,12Z,15Z)-octadecatetraenoyl-CoA + 5 H+ + malonyl-CoA + 4 NADPH + O2 → pmet_FAEL184 | cytosol | - | ELOVL5 or ELOVL4 or ELOVL6 or ELOVL2 | -
Fatty-Acyl Coenzyme A Elongation (N-C20:4CoA) (No1) | 0.00010288 prot_Q9NYP7 [extracellular] + pmet_FAEL184 [cytosol] → (8Z,11Z,14Z,17Z)-eicosatetraenoyl-CoA [cytosol] + CO2 [cytosol] + CoA [cytosol] + 3 H2O [cytosol] + 4 NADP+ [cytosol] | several | - | ELOVL5 | -
Fatty Acyl Coenzyme A Desaturase (N-C20:4CoA -> N-C20:5CoA) (No1) | (8Z,11Z,14Z,17Z)-eicosatetraenoyl-CoA [cytosol] + H+ [cytosol] + NADH [cytosol] + O2 [cytosol] + 0.00079365 prot_O60427 [extracellular] → (5Z,8Z,11Z,14Z,17Z)-eicosapentaenoyl-CoA [cytosol] + 2 H2O [cytosol] + NAD+ [cytosol] | several | - | FADS1 | -
Fatty-Acyl Coenzyme A Elongation (N-C20:5CoA) (arm) | (5Z,8Z,11Z,14Z,17Z)-eicosapentaenoyl-CoA + 5 H+ + malonyl-CoA + 4 NADPH + O2 → pmet_FAEL205 | cytosol | - | ELOVL5 or ELOVL4 or ELOVL6 or ELOVL2 | -
Fatty-Acyl Coenzyme A Elongation (N-C20:5CoA) (No1) | 0.00010288 prot_Q9NYP7 [extracellular] + pmet_FAEL205 [cytosol] → (7Z,10Z,13Z,16Z,19Z)-docosapentaenoyl-CoA [cytosol] + CO2 [cytosol] + CoA [cytosol] + 3 H2O [cytosol] + 4 NADP+ [cytosol] | several | - | ELOVL5 | -
Fatty-Acyl Coenzyme A Elongation (N-C20:5CoA) (No2) | 0.00010288 prot_Q9GZR5 [extracellular] + pmet_FAEL205 [cytosol] → (7Z,10Z,13Z,16Z,19Z)-docosapentaenoyl-CoA [cytosol] + CO2 [cytosol] + CoA [cytosol] + 3 H2O [cytosol] + 4 NADP+ [cytosol] | several | - | ELOVL4 | -
Fatty-Acyl Coenzyme A Elongation (N-C20:5CoA) (No3) | 0.00010288 prot_Q9H5J4 [extracellular] + pmet_FAEL205 [cytosol] → (7Z,10Z,13Z,16Z,19Z)-docosapentaenoyl-CoA [cytosol] + CO2 [cytosol] + CoA [cytosol] + 3 H2O [cytosol] + 4 NADP+ [cytosol] | several | - | ELOVL6 | -
Fatty-Acyl Coenzyme A Elongation (N-C20:5CoA) (No4) | 0.00010288 prot_Q9NXB9 [extracellular] + pmet_FAEL205 [cytosol] → (7Z,10Z,13Z,16Z,19Z)-docosapentaenoyl-CoA [cytosol] + CO2 [cytosol] + CoA [cytosol] + 3 H2O [cytosol] + 4 NADP+ [cytosol] | several | - | ELOVL2 | -
Fatty-Acyl Coenzyme A Elongation (N-C20:4CoA) (No2) | 0.00010288 prot_Q9GZR5 [extracellular] + pmet_FAEL184 [cytosol] → (8Z,11Z,14Z,17Z)-eicosatetraenoyl-CoA [cytosol] + CO2 [cytosol] + CoA [cytosol] + 3 H2O [cytosol] + 4 NADP+ [cytosol] | several | - | ELOVL4 | -
Fatty-Acyl Coenzyme A Elongation (N-C20:4CoA) (No3) | 0.00010288 prot_Q9H5J4 [extracellular] + pmet_FAEL184 [cytosol] → (8Z,11Z,14Z,17Z)-eicosatetraenoyl-CoA [cytosol] + CO2 [cytosol] + CoA [cytosol] + 3 H2O [cytosol] + 4 NADP+ [cytosol] | several | - | ELOVL6 | -
Fatty-Acyl Coenzyme A Elongation (N-C20:4CoA) (No4) | 0.00010288 prot_Q9NXB9 [extracellular] + pmet_FAEL184 [cytosol] → (8Z,11Z,14Z,17Z)-eicosatetraenoyl-CoA [cytosol] + CO2 [cytosol] + CoA [cytosol] + 3 H2O [cytosol] + 4 NADP+ [cytosol] | several | - | ELOVL2 | -
Stearoyl Coenzyme A Desaturase (N-C18:0CoA -> N-C18:1CoA) (No1) | H+ [cytosol] + NADH [cytosol] + O2 [cytosol] + stearoyl-CoA [cytosol] + 0.00079365 prot_O00767 [extracellular] → 2 H2O [cytosol] + NAD+ [cytosol] + oleoyl-CoA [cytosol] | several | - | SCD | -
Fatty Acyl Coenzyme A Desaturase (N-C18:1CoA -> N-C18:2CoA) (No1) | H+ [cytosol] + NADH [cytosol] + O2 [cytosol] + oleoyl-CoA [cytosol] + 0.0073409 prot_O95864 [extracellular] → (6Z,9Z)-octadecadienoyl-CoA [cytosol] + 2 H2O [cytosol] + NAD+ [cytosol] | several | - | FADS2 | -
Stearoyl Coenzyme A Desaturase (N-C18:0CoA -> N-C18:1CoA) (No1) | H+ [cytosol] + NADH [cytosol] + O2 [cytosol] + stearoyl-CoA [cytosol] + 0.00079365 prot_O00767 [extracellular] → 2 H2O [cytosol] + NAD+ [cytosol] + 11-Octadecenoyl Coenzyme A [cytosol] | several | - | SCD | -
Fatty Acyl Coenzyme A Desaturase (N-C18:1CoA -> N-C18:2CoA) (No1) | H+ [cytosol] + NADH [cytosol] + O2 [cytosol] + 11-Octadecenoyl Coenzyme A [cytosol] + 0.0073409 prot_O95864 [extracellular] → (6Z,9Z)-octadecadienoyl-CoA [cytosol] + 2 H2O [cytosol] + NAD+ [cytosol] | several | - | FADS2 | -
Stearoyl Coenzyme A Desaturase (N-C18:0CoA -> N-C18:1CoA) (No1) | H+ [cytosol] + NADH [cytosol] + O2 [cytosol] + stearoyl-CoA [cytosol] + 0.00079365 prot_O00767 [extracellular] → (2E)-octadecenoyl-CoA [cytosol] + 2 H2O [cytosol] + NAD+ [cytosol] | several | - | SCD | -
Fatty Acyl Coenzyme A Desaturase (N-C18:1CoA -> N-C18:2CoA) (No1) | (2E)-octadecenoyl-CoA [cytosol] + H+ [cytosol] + NADH [cytosol] + O2 [cytosol] + 0.0073409 prot_O95864 [extracellular] → (6Z,9Z)-octadecadienoyl-CoA [cytosol] + 2 H2O [cytosol] + NAD+ [cytosol] | several | - | FADS2 | -
Fatty Acyl Coenzyme A Desaturase (N-C18:2CoA -> N-C18:3CoA) (arm) | H+ + linoleoyl-CoA + NADH + O2 → pmet_DESAT18_9 | cytosol | - | FADS2 or FADS1 | -
Fatty Acyl Coenzyme A Desaturase (N-C18:2CoA -> N-C18:3CoA) (No1) | 0.0073409 prot_O95864 [extracellular] + pmet_DESAT18_9 [cytosol] → gamma-linolenoyl-CoA [cytosol] + 2 H2O [cytosol] + NAD+ [cytosol] | several | - | FADS2 | -
Fatty-Acyl Coenzyme A Elongation (N-C18:3CoA) (arm) | gamma-linolenoyl-CoA + 5 H+ + malonyl-CoA + 4 NADPH + O2 → pmet_FAEL183 | cytosol | - | ELOVL5 or ELOVL4 or ELOVL6 or ELOVL2 | -
Fatty-Acyl Coenzyme A Elongation (N-C18:3CoA) (No1) | 0.00010288 prot_Q9NYP7 [extracellular] + pmet_FAEL183 [cytosol] → CO2 [cytosol] + CoA [cytosol] + dihomo-gamma-linolenoyl-CoA [cytosol] + 3 H2O [cytosol] + 4 NADP+ [cytosol] | several | - | ELOVL5 | -
Fatty Acyl Coenzyme A Desaturase (N-C20:3CoA -> N-C20:4CoA) (No1) | dihomo-gamma-linolenoyl-CoA [cytosol] + H+ [cytosol] + NADH [cytosol] + O2 [cytosol] + 0.00079365 prot_O60427 [extracellular] → arachidonyl-CoA [cytosol] + 2 H2O [cytosol] + NAD+ [cytosol] | several | - | FADS1 | -
Fatty-Acyl Coenzyme A Elongation (N-C20:4CoA) (arm) | arachidonyl-CoA + 5 H+ + malonyl-CoA + 4 NADPH + O2 → pmet_FAEL204 | cytosol | - | ELOVL5 or ELOVL4 or ELOVL6 or ELOVL2 | -
Fatty-Acyl Coenzyme A Elongation (N-C20:4CoA) (No1) | 0.00010288 prot_Q9NYP7 [extracellular] + pmet_FAEL204 [cytosol] → (7Z,10Z,13Z,16Z)-docosatetraenoyl-CoA [cytosol] + CO2 [cytosol] + CoA [cytosol] + 3 H2O [cytosol] + 4 NADP+ [cytosol] | several | - | ELOVL5 | -
Fatty-Acyl Coenzyme A Elongation (N-C20:4CoA) (No2) | 0.00010288 prot_Q9GZR5 [extracellular] + pmet_FAEL204 [cytosol] → (7Z,10Z,13Z,16Z)-docosatetraenoyl-CoA [cytosol] + CO2 [cytosol] + CoA [cytosol] + 3 H2O [cytosol] + 4 NADP+ [cytosol] | several | - | ELOVL4 | -
Fatty-Acyl Coenzyme A Elongation (N-C20:4CoA) (No3) | 0.00010288 prot_Q9H5J4 [extracellular] + pmet_FAEL204 [cytosol] → (7Z,10Z,13Z,16Z)-docosatetraenoyl-CoA [cytosol] + CO2 [cytosol] + CoA [cytosol] + 3 H2O [cytosol] + 4 NADP+ [cytosol] | several | - | ELOVL6 | -
Fatty-Acyl Coenzyme A Elongation (N-C20:4CoA) (No4) | 0.00010288 prot_Q9NXB9 [extracellular] + pmet_FAEL204 [cytosol] → (7Z,10Z,13Z,16Z)-docosatetraenoyl-CoA [cytosol] + CO2 [cytosol] + CoA [cytosol] + 3 H2O [cytosol] + 4 NADP+ [cytosol] | several | - | ELOVL2 | -
Fatty-Acyl Coenzyme A Elongation (N-C18:3CoA) (No2) | 0.00010288 prot_Q9GZR5 [extracellular] + pmet_FAEL183 [cytosol] → CO2 [cytosol] + CoA [cytosol] + dihomo-gamma-linolenoyl-CoA [cytosol] + 3 H2O [cytosol] + 4 NADP+ [cytosol] | several | - | ELOVL4 | -
Fatty-Acyl Coenzyme A Elongation (N-C18:3CoA) (No3) | 0.00010288 prot_Q9H5J4 [extracellular] + pmet_FAEL183 [cytosol] → CO2 [cytosol] + CoA [cytosol] + dihomo-gamma-linolenoyl-CoA [cytosol] + 3 H2O [cytosol] + 4 NADP+ [cytosol] | several | - | ELOVL6 | -
Fatty-Acyl Coenzyme A Elongation (N-C18:3CoA) (No4) | 0.00010288 prot_Q9NXB9 [extracellular] + pmet_FAEL183 [cytosol] → CO2 [cytosol] + CoA [cytosol] + dihomo-gamma-linolenoyl-CoA [cytosol] + 3 H2O [cytosol] + 4 NADP+ [cytosol] | several | - | ELOVL2 | -
Fatty Acyl Coenzyme A Desaturase (N-C18:2CoA -> N-C18:3CoA) (No2) | 0.00079365 prot_O60427 [extracellular] + pmet_DESAT18_9 [cytosol] → gamma-linolenoyl-CoA [cytosol] + 2 H2O [cytosol] + NAD+ [cytosol] | several | - | FADS1 | -
Fatty Acyl Coenzyme A Synthase (N-C8:0CoA), Lumped Reaction (No1) | acetyl-CoA [cytosol] + 9 H+ [cytosol] + 3 malonyl-CoA [cytosol] + 6 NADPH [cytosol] + 0.00010288 prot_P49327 [extracellular] → 3 CO2 [cytosol] + 3 CoA [cytosol] + 3 H2O [cytosol] + 6 NADP+ [cytosol] + octanoyl-CoA [cytosol] | several | - | FASN | -
(3R)-3-Hydroxytetradecanoyl-[Acyl-Carrier-Protein]:NADP+ Oxidoreductase Fatty Acid Biosynthesis (No1) | HMA [cytosol] + NADP+ [cytosol] + 6.6138e-11 prot_P49327 [extracellular] → 3-oxotetradecanoyl-[ACP] [cytosol] + NADPH [cytosol] | several | - | FASN | -
RE0569E (No1) | H+ + malonyl-CoA + eicosanoyl-CoA + 0.00010684 prot_Q9Y4K0 → CO2 + CoA + 3-oxodocosanoyl-CoA | extracellular | - | LOXL2 | -
RE3241R (arm) | H+ + malonyl-CoA + palmitoleoyl-CoA → pmet_RE3241R | endoplasmic reticulum | - | ELOVL5 or ELOVL1 or ELOVL6 or ELOVL2 | -
RE3241R (No1) | 0.00010288 prot_Q9NYP7 [extracellular] + pmet_RE3241R [endoplasmic reticulum] → CO2 [endoplasmic reticulum] + CoA [endoplasmic reticulum] + 3-Oxo-Cis-9-Octadecenoyl Coenzyme A [endoplasmic reticulum] | several | - | ELOVL5 | -
RE3242R (No1) | H+ [endoplasmic reticulum] + NADPH [endoplasmic reticulum] + 3-Oxo-Cis-9-Octadecenoyl Coenzyme A [endoplasmic reticulum] + 3.8052e-06 prot_Q9BW60 [extracellular] → NADP+ [endoplasmic reticulum] + 3(S)-Hydroxy-Cis-9-Octadecenoyl Coenzyme A [endoplasmic reticulum] | several | - | ELOVL1 | -
RE3243R (No1) | 3(S)-Hydroxy-Cis-9-Octadecenoyl Coenzyme A [endoplasmic reticulum] + 1.4172e-07 prot_Q9BW60 [extracellular] → H2O [endoplasmic reticulum] + Trans,Cis-2,9-Octadecadienoyl Coenzyme A [endoplasmic reticulum] | several | - | ELOVL1 | -
RE3244R (No1) | H+ [endoplasmic reticulum] + NADPH [endoplasmic reticulum] + Trans,Cis-2,9-Octadecadienoyl Coenzyme A [endoplasmic reticulum] + 3.8052e-06 prot_Q9BW60 [extracellular] → NADP+ [endoplasmic reticulum] + oleoyl-CoA [endoplasmic reticulum] | several | - | ELOVL1 | -
RE3224R (arm) | H+ + malonyl-CoA + oleoyl-CoA → pmet_RE3224R | endoplasmic reticulum | - | ELOVL5 or ELOVL1 or ELOVL6 or ELOVL2 | -
RE3224R (No1) | 0.00010288 prot_Q9NYP7 [extracellular] + pmet_RE3224R [endoplasmic reticulum] → CO2 [endoplasmic reticulum] + CoA [endoplasmic reticulum] + 3-oxo-11-cis-eicosenoyl-CoA [endoplasmic reticulum] | several | - | ELOVL5 | -
RE3227R (No1) | H+ [endoplasmic reticulum] + NADPH [endoplasmic reticulum] + 3-oxo-11-cis-eicosenoyl-CoA [endoplasmic reticulum] + 3.8052e-06 prot_Q9BW60 [extracellular] → NADP+ [endoplasmic reticulum] + 3(S)-hydroxy-11-cis-eicosenoyl-CoA [endoplasmic reticulum] | several | - | ELOVL1 | -
RE3228R (No1) | 3(S)-hydroxy-11-cis-eicosenoyl-CoA [endoplasmic reticulum] + 1.4172e-07 prot_Q9BW60 [extracellular] → H2O [endoplasmic reticulum] + trans,cis-2,11-eicosadienoyl-CoA [endoplasmic reticulum] | several | - | ELOVL1 | -
RE3229R (No1) | H+ [endoplasmic reticulum] + NADPH [endoplasmic reticulum] + trans,cis-2,11-eicosadienoyl-CoA [endoplasmic reticulum] + 3.8052e-06 prot_Q9BW60 [extracellular] → (11Z)-eicosenoyl-CoA [endoplasmic reticulum] + NADP+ [endoplasmic reticulum] | several | - | ELOVL1 | -
RE3225R (arm) | (11Z)-eicosenoyl-CoA + H+ + malonyl-CoA → pmet_RE3225R | endoplasmic reticulum | - | ELOVL5 or ELOVL1 or ELOVL6 or ELOVL2 | -
RE3225R (No1) | 0.00010288 prot_Q9NYP7 [extracellular] + pmet_RE3225R [endoplasmic reticulum] → CO2 [endoplasmic reticulum] + CoA [endoplasmic reticulum] + 3-oxo-13cis-docosenoyl-CoA [endoplasmic reticulum] | several | - | ELOVL5 | -
RE3230R (No1) | H+ [endoplasmic reticulum] + NADPH [endoplasmic reticulum] + 3-oxo-13cis-docosenoyl-CoA [endoplasmic reticulum] + 3.8052e-06 prot_Q9BW60 [extracellular] → NADP+ [endoplasmic reticulum] + 3(S)-hydroxy-13-cis-docosenoyl-CoA [endoplasmic reticulum] | several | - | ELOVL1 | -
RE3231R (No1) | 3(S)-hydroxy-13-cis-docosenoyl-CoA [endoplasmic reticulum] + 1.4172e-07 prot_Q9BW60 [extracellular] → H2O [endoplasmic reticulum] + trans,cis-2,13-docosadienoyl-CoA [endoplasmic reticulum] | several | - | ELOVL1 | -
RE3232R (No1) | H+ [endoplasmic reticulum] + NADPH [endoplasmic reticulum] + trans,cis-2,13-docosadienoyl-CoA [endoplasmic reticulum] + 3.8052e-06 prot_Q9BW60 [extracellular] → (13Z)-docosenoyl-CoA [endoplasmic reticulum] + NADP+ [endoplasmic reticulum] | several | - | ELOVL1 | -
RE3226R (arm) | (13Z)-docosenoyl-CoA + H+ + malonyl-CoA → pmet_RE3226R | endoplasmic reticulum | - | ELOVL5 or ELOVL1 or ELOVL6 or ELOVL2 | -
RE3226R (No1) | 0.00010288 prot_Q9NYP7 [extracellular] + pmet_RE3226R [endoplasmic reticulum] → CO2 [endoplasmic reticulum] + CoA [endoplasmic reticulum] + 3-oxo-cis-15-tetracosaenoyl-CoA [endoplasmic reticulum] | several | - | ELOVL5 | -
RE3234R (No1) | H+ [endoplasmic reticulum] + NADPH [endoplasmic reticulum] + 3-oxo-cis-15-tetracosaenoyl-CoA [endoplasmic reticulum] + 3.8052e-06 prot_Q9BW60 [extracellular] → NADP+ [endoplasmic reticulum] + 3(S)-hydroxy-cis-15-tetracosaenoyl-CoA [endoplasmic reticulum] | several | - | ELOVL1 | -
RE3235R (No1) | 3(S)-hydroxy-cis-15-tetracosaenoyl-CoA [endoplasmic reticulum] + 1.4172e-07 prot_Q9BW60 [extracellular] → H2O [endoplasmic reticulum] + trans,cis-2,15-tetracosadienoyl-CoA [endoplasmic reticulum] | several | - | ELOVL1 | -
RE3236R (No1) | H+ [endoplasmic reticulum] + NADPH [endoplasmic reticulum] + trans,cis-2,15-tetracosadienoyl-CoA [endoplasmic reticulum] + 3.8052e-06 prot_Q9BW60 [extracellular] → (15Z)-tetracosenoyl-CoA [endoplasmic reticulum] + NADP+ [endoplasmic reticulum] | several | - | ELOVL1 | -
RE3236R (reversible) (No1) | (15Z)-tetracosenoyl-CoA [endoplasmic reticulum] + NADP+ [endoplasmic reticulum] + 1.4172e-07 prot_Q9BW60 [extracellular] → H+ [endoplasmic reticulum] + NADPH [endoplasmic reticulum] + trans,cis-2,15-tetracosadienoyl-CoA [endoplasmic reticulum] | several | - | ELOVL1 | -
RE3235R (reversible) (No1) | H2O [endoplasmic reticulum] + trans,cis-2,15-tetracosadienoyl-CoA [endoplasmic reticulum] + 1.4172e-07 prot_Q9BW60 [extracellular] → 3(S)-hydroxy-cis-15-tetracosaenoyl-CoA [endoplasmic reticulum] | several | - | ELOVL1 | -
RE3234R (reversible) (No1) | NADP+ [endoplasmic reticulum] + 3(S)-hydroxy-cis-15-tetracosaenoyl-CoA [endoplasmic reticulum] + 1.4172e-07 prot_Q9BW60 [extracellular] → H+ [endoplasmic reticulum] + NADPH [endoplasmic reticulum] + 3-oxo-cis-15-tetracosaenoyl-CoA [endoplasmic reticulum] | several | - | ELOVL1 | -
RE3226R (No2) | 0.00010288 prot_Q9BW60 [extracellular] + pmet_RE3226R [endoplasmic reticulum] → CO2 [endoplasmic reticulum] + CoA [endoplasmic reticulum] + 3-oxo-cis-15-tetracosaenoyl-CoA [endoplasmic reticulum] | several | - | ELOVL1 | -
RE3226R (No3) | 0.00010288 prot_Q9H5J4 [extracellular] + pmet_RE3226R [endoplasmic reticulum] → CO2 [endoplasmic reticulum] + CoA [endoplasmic reticulum] + 3-oxo-cis-15-tetracosaenoyl-CoA [endoplasmic reticulum] | several | - | ELOVL6 | -
RE3226R (No4) | 0.00010288 prot_Q9NXB9 [extracellular] + pmet_RE3226R [endoplasmic reticulum] → CO2 [endoplasmic reticulum] + CoA [endoplasmic reticulum] + 3-oxo-cis-15-tetracosaenoyl-CoA [endoplasmic reticulum] | several | - | ELOVL2 | -
RE3232R (reversible) (No1) | (13Z)-docosenoyl-CoA [endoplasmic reticulum] + NADP+ [endoplasmic reticulum] + 1.4172e-07 prot_Q9BW60 [extracellular] → H+ [endoplasmic reticulum] + NADPH [endoplasmic reticulum] + trans,cis-2,13-docosadienoyl-CoA [endoplasmic reticulum] | several | - | ELOVL1 | -
RE3231R (reversible) (No1) | H2O [endoplasmic reticulum] + trans,cis-2,13-docosadienoyl-CoA [endoplasmic reticulum] + 1.4172e-07 prot_Q9BW60 [extracellular] → 3(S)-hydroxy-13-cis-docosenoyl-CoA [endoplasmic reticulum] | several | - | ELOVL1 | -
RE3230R (reversible) (No1) | NADP+ [endoplasmic reticulum] + 3(S)-hydroxy-13-cis-docosenoyl-CoA [endoplasmic reticulum] + 1.4172e-07 prot_Q9BW60 [extracellular] → H+ [endoplasmic reticulum] + NADPH [endoplasmic reticulum] + 3-oxo-13cis-docosenoyl-CoA [endoplasmic reticulum] | several | - | ELOVL1 | -
RE3225R (No2) | 0.00010288 prot_Q9BW60 [extracellular] + pmet_RE3225R [endoplasmic reticulum] → CO2 [endoplasmic reticulum] + CoA [endoplasmic reticulum] + 3-oxo-13cis-docosenoyl-CoA [endoplasmic reticulum] | several | - | ELOVL1 | -
RE3225R (No3) | 0.00010288 prot_Q9H5J4 [extracellular] + pmet_RE3225R [endoplasmic reticulum] → CO2 [endoplasmic reticulum] + CoA [endoplasmic reticulum] + 3-oxo-13cis-docosenoyl-CoA [endoplasmic reticulum] | several | - | ELOVL6 | -
RE3225R (No4) | 0.00010288 prot_Q9NXB9 [extracellular] + pmet_RE3225R [endoplasmic reticulum] → CO2 [endoplasmic reticulum] + CoA [endoplasmic reticulum] + 3-oxo-13cis-docosenoyl-CoA [endoplasmic reticulum] | several | - | ELOVL2 | -
RE3229R (reversible) (No1) | (11Z)-eicosenoyl-CoA [endoplasmic reticulum] + NADP+ [endoplasmic reticulum] + 1.4172e-07 prot_Q9BW60 [extracellular] → H+ [endoplasmic reticulum] + NADPH [endoplasmic reticulum] + trans,cis-2,11-eicosadienoyl-CoA [endoplasmic reticulum] | several | - | ELOVL1 | -
RE3228R (reversible) (No1) | H2O [endoplasmic reticulum] + trans,cis-2,11-eicosadienoyl-CoA [endoplasmic reticulum] + 1.4172e-07 prot_Q9BW60 [extracellular] → 3(S)-hydroxy-11-cis-eicosenoyl-CoA [endoplasmic reticulum] | several | - | ELOVL1 | -
RE3227R (reversible) (No1) | NADP+ [endoplasmic reticulum] + 3(S)-hydroxy-11-cis-eicosenoyl-CoA [endoplasmic reticulum] + 1.4172e-07 prot_Q9BW60 [extracellular] → H+ [endoplasmic reticulum] + NADPH [endoplasmic reticulum] + 3-oxo-11-cis-eicosenoyl-CoA [endoplasmic reticulum] | several | - | ELOVL1 | -
RE3224R (No2) | 0.00010288 prot_Q9BW60 [extracellular] + pmet_RE3224R [endoplasmic reticulum] → CO2 [endoplasmic reticulum] + CoA [endoplasmic reticulum] + 3-oxo-11-cis-eicosenoyl-CoA [endoplasmic reticulum] | several | - | ELOVL1 | -
RE3224R (No3) | 0.00010288 prot_Q9H5J4 [extracellular] + pmet_RE3224R [endoplasmic reticulum] → CO2 [endoplasmic reticulum] + CoA [endoplasmic reticulum] + 3-oxo-11-cis-eicosenoyl-CoA [endoplasmic reticulum] | several | - | ELOVL6 | -
RE3224R (No4) | 0.00010288 prot_Q9NXB9 [extracellular] + pmet_RE3224R [endoplasmic reticulum] → CO2 [endoplasmic reticulum] + CoA [endoplasmic reticulum] + 3-oxo-11-cis-eicosenoyl-CoA [endoplasmic reticulum] | several | - | ELOVL2 | -
RE3244R (reversible) (No1) | NADP+ [endoplasmic reticulum] + oleoyl-CoA [endoplasmic reticulum] + 0.0037037 prot_Q9BW60 [extracellular] → H+ [endoplasmic reticulum] + NADPH [endoplasmic reticulum] + Trans,Cis-2,9-Octadecadienoyl Coenzyme A [endoplasmic reticulum] | several | - | ELOVL1 | -
RE3243R (reversible) (No1) | H2O [endoplasmic reticulum] + Trans,Cis-2,9-Octadecadienoyl Coenzyme A [endoplasmic reticulum] + 1.4172e-07 prot_Q9BW60 [extracellular] → 3(S)-Hydroxy-Cis-9-Octadecenoyl Coenzyme A [endoplasmic reticulum] | several | - | ELOVL1 | -
RE3242R (reversible) (No1) | NADP+ [endoplasmic reticulum] + 3(S)-Hydroxy-Cis-9-Octadecenoyl Coenzyme A [endoplasmic reticulum] + 1.4172e-07 prot_Q9BW60 [extracellular] → H+ [endoplasmic reticulum] + NADPH [endoplasmic reticulum] + 3-Oxo-Cis-9-Octadecenoyl Coenzyme A [endoplasmic reticulum] | several | - | ELOVL1 | -
RE3241R (No2) | 0.00010288 prot_Q9BW60 [extracellular] + pmet_RE3241R [endoplasmic reticulum] → CO2 [endoplasmic reticulum] + CoA [endoplasmic reticulum] + 3-Oxo-Cis-9-Octadecenoyl Coenzyme A [endoplasmic reticulum] | several | - | ELOVL1 | -
RE3241R (No3) | 0.00010288 prot_Q9H5J4 [extracellular] + pmet_RE3241R [endoplasmic reticulum] → CO2 [endoplasmic reticulum] + CoA [endoplasmic reticulum] + 3-Oxo-Cis-9-Octadecenoyl Coenzyme A [endoplasmic reticulum] | several | - | ELOVL6 | -
RE3241R (No4) | 0.00010288 prot_Q9NXB9 [extracellular] + pmet_RE3241R [endoplasmic reticulum] → CO2 [endoplasmic reticulum] + CoA [endoplasmic reticulum] + 3-Oxo-Cis-9-Octadecenoyl Coenzyme A [endoplasmic reticulum] | several | - | ELOVL2 | -
Desaturation of Myristic Acid to 9-Tetradecenoic Acid (No1) | H+ [cytosol] + myristoyl-CoA [cytosol] + NADH [cytosol] + O2 [cytosol] + 0.0073409 prot_O95864 [extracellular] → 2 H2O [cytosol] + NAD+ [cytosol] + Tetradecenoyl Coenzyme A (N-C14:1) [cytosol] | several | - | FADS2 | -

Genes: ACOT7, ACOT2, PPT1, BAAT, ENSG00000168452, ACOT4, ACOT1, ACOT6, ENSG00000206256, ENSG00000206329, PPT2, ENSG00000227600, ENSG00000228116, ENSG00000231618, ENSG00000236649, ENSG00000239974, ENSG00000240389, ENSG00000240592, EGFL8, ENSG00000242038, ENSG00000243897, ENSG00000244444, ENSG00000276559, FASN, MCAT, OLAH, SCD, FADS2, FADS1, ELOVL5, ELOVL4, ELOVL6, ELOVL2, OXSM, LOXL2, ELOVL1